One subsystem of Psychrobacter_sp_A1_bc48_testmultiplegenomes (TheMEMOLab/SalmonMicrobialGenomeAtlas_SMGA), a genome-scale metabolic model of an organism or community that the file does not name: 8 reactions and 7 genes.
The model file names no subsystems; reactions are grouped by the subsystem or pathway that their identifiers have in BiGG, VMH, KEGG or MetaCyc, so a group may be only a fragment of its pathway.

- 2 S-Adenosyl-L-methionine + L-Cysteine + Dethiobiotin → 2 L-Methionine + L-Alanine + Biotin + 2 5'-Deoxyadenosine in the cytosol. biotin synthase (EC 2.8.1.6), encoded by Psychrobacter_sp._A1_bc48__testmultiplegenomes.RAST.CDS.2924.
- Malonyl-[acyl-carrier protein] + Malonyl-acp-methyl-ester ⇌ CO2 + ACP + 3-Ketoglutaryl-ACP-methyl-ester in the cytosol. 3 oxo glutaryl acp methyl ester synthase, encoded by Psychrobacter_sp._A1_bc48__testmultiplegenomes.RAST.CDS.2970 or Psychrobacter_sp._A1_bc48__testmultiplegenomes.RAST.CDS.3065.
- H+ + NADPH + 3-Ketoglutaryl-ACP-methyl-ester ⇌ NADP+ + 3-Hydroxyglutaryl-ACP-methyl-ester in the cytosol. 3 oxo glutaryl acp methyl ester reductase (EC 1.1.1.100), encoded by Psychrobacter_sp._A1_bc48__testmultiplegenomes.RAST.CDS.876.
- 3-Hydroxyglutaryl-ACP-methyl-ester → H2O + Enoylglutaryl-ACP-methyl-esters in the cytosol. RXN 11477c (EC 4.2.1.59), encoded by Psychrobacter_sp._A1_bc48__testmultiplegenomes.RAST.CDS.2455.
- H+ + NADPH + Enoylglutaryl-ACP-methyl-esters ⇌ NADP+ + Glutaryl-ACP-methyl-esters in the cytosol. RXN 11478c (EC 1.3.1.10), encoded by Psychrobacter_sp._A1_bc48__testmultiplegenomes.RAST.CDS.1668.
- Malonyl-[acyl-carrier protein] + Glutaryl-ACP-methyl-esters → CO2 + ACP + 3-Ketopimeloyl-ACP-methyl-esters in the cytosol. RXN 11479c (EC 2.3.1.41), encoded by Psychrobacter_sp._A1_bc48__testmultiplegenomes.RAST.CDS.2970.
- H+ + NADPH + 3-Ketopimeloyl-ACP-methyl-esters ⇌ NADP+ + 3-hydroxypimeloyl-ACP-methyl-esters in the cytosol. 3 oxo pimeloyl acp methyl ester reductase (EC 1.1.1.100), encoded by Psychrobacter_sp._A1_bc48__testmultiplegenomes.RAST.CDS.743 or Psychrobacter_sp._A1_bc48__testmultiplegenomes.RAST.CDS.876.
- 3-hydroxypimeloyl-ACP-methyl-esters → H2O + Enoylpimeloyl-ACP-methyl-esters in the cytosol. RXN 11481c (EC 4.2.1.59), encoded by Psychrobacter_sp._A1_bc48__testmultiplegenomes.RAST.CDS.2455.

Genes: Psychrobacter_sp._A1_bc48__testmultiplegenomes.RAST.CDS.2924, Psychrobacter_sp._A1_bc48__testmultiplegenomes.RAST.CDS.876, Psychrobacter_sp._A1_bc48__testmultiplegenomes.RAST.CDS.2455, Psychrobacter_sp._A1_bc48__testmultiplegenomes.RAST.CDS.1668, Psychrobacter_sp._A1_bc48__testmultiplegenomes.RAST.CDS.2970, Psychrobacter_sp._A1_bc48__testmultiplegenomes.RAST.CDS.743, Psychrobacter_sp._A1_bc48__testmultiplegenomes.RAST.CDS.3065

Subsystem: biotin biosynthesis I